One subsystem of BY (cumbof/muODE), a genome-scale metabolic model of an organism or community that the file does not name: 4 reactions and 2 genes.

- H2O + 10-Formyltetrahydrofolate → H+ + Formate + Tetrahydrofolate in the cytosol. 10-Formyltetrahydrofolate amidohydrolase (EC 3.5.1.10), encoded by CM170637_1_3321.
- Formaldehyde + Tetrahydrofolate → H2O + 5-10-Methylenetetrahydrofolate in the cytosol. formaldehyde thf binding, no gene assigned.
- NADP + 5-10-Methylenetetrahydrofolate ⇌ NADPH + 5-10-Methenyltetrahydrofolate in the cytosol. 5,10-methylenetetrahydrofolate:NADP+ oxidoreductase (EC 1.5.1.5), encoded by CM170637_1_2986.
- H2O + 5-10-Methenyltetrahydrofolate ⇌ H+ + 10-Formyltetrahydrofolate in the cytosol. 5,10-Methenyltetrahydrofolate 5-hydrolase(decyclizing) (EC 3.5.4.9), encoded by CM170637_1_2986.

Subsystem: formaldehyde oxidation VII (THF pathway)